Pathway: Nitrotoluene degradation - Sulfitobacter sp. TCYB15
KEGG pathway suly00633
Organism: Sulfitobacter sp. TCYB15 (Prokaryotes > Bacteria > Alphaproteobacteria > Sulfitobacter)
Genes are placed on KEGG's reference pathway by orthology. The organism may not use every step.
Only part of this genome's gene assignments is listed here.
Class: Metabolism > Xenobiotics biodegradation and metabolism

[Reactions]
Trinitrotoluene => 4-Hydroxylamino-2,6-dinitrotoluene. Trinitrotoluene + 2 NADPH + 2 H+ <=> 4-Hydroxylamino-2,6-dinitrotoluene + 2 NADP+ + H2O (R08014, EC 1.-.-.-). Catalysed by N-ethylmaleimide reductase: ABM428_08210.
Trinitrotoluene => 4-Hydroxylamino-2,6-dinitrotoluene. Trinitrotoluene + 2 NADH + 2 H+ <=> 4-Hydroxylamino-2,6-dinitrotoluene + 2 NAD+ + H2O (R08017, EC 1.-.-.-). Catalysed by N-ethylmaleimide reductase: ABM428_08210.
Trinitrotoluene => 2-Hydroxylamino-4,6-dinitrotoluene. Trinitrotoluene + 2 NADH + 2 H+ <=> 2-Hydroxylamino-4,6-dinitrotoluene + 2 NAD+ + H2O (R08042, EC 1.-.-.-). Catalysed by N-ethylmaleimide reductase: ABM428_08210.
